Pathway: alpha-Linolenic acid metabolism - Hydrogenophaga sp. PBC
KEGG pathway hyb00592
Organism: Hydrogenophaga sp. PBC (Prokaryotes > Bacteria > Betaproteobacteria > Hydrogenophaga)
The steps and any description are KEGG's general ones. This genome's genes are matched to them by orthology.
Class: Metabolism > Lipid metabolism

Reactions:
3-Oxo-OPC8-CoA => OPC6-CoA. OPC6-CoA + Acetyl-CoA <=> CoA + 3-Oxo-OPC8-CoA (R07891, EC 2.3.1.16). Catalysed by acetyl-CoA acyltransferase: Q5W_17065.
3-Oxo-OPC6-CoA => OPC4-CoA. OPC4-CoA + Acetyl-CoA <=> CoA + 3-Oxo-OPC6-CoA (R07895, EC 2.3.1.16). Catalysed by acetyl-CoA acyltransferase: Q5W_17065.
3-Oxo-OPC4-CoA => (+)-7-Isojasmonic acid CoA. (+)-7-Isojasmonic acid CoA + Acetyl-CoA <=> CoA + 3-Oxo-OPC4-CoA (R07899, EC 2.3.1.16). Catalysed by acetyl-CoA acyltransferase: Q5W_17065.
